# Biosynthesis of secondary metabolites - Thermodesulfovibrio obliviosus (part 1 of 2)
KEGG pathway tob01110
Organism: Thermodesulfovibrio obliviosus (Prokaryotes > Bacteria > Nitrospirota > Thermodesulfovibrio)
Derived from the reference map by orthology, which does not show that the pathway is active here.
Only part of this genome's gene assignments is listed here.
Class: Pathway map

Valine/isoleucine biosynthesis, pyruvate => valine / 2-oxobutanoate => isoleucine (module M00019, complete in this genome)
(1) Pyruvate <=> (S)-2-Acetolactate. (S)-2-Acetolactate + CO2 <=> 2 Pyruvate (R00226, EC 2.2.1.6). Catalysed by acetolactate synthase I/II/III large subunit: ilvB (V4D31_06170); acetolactate synthase I/III small subunit: ilvN (V4D31_06175).
(2) (S)-2-Acetolactate <=> 3-Hydroxy-3-methyl-2-oxobutanoic acid (R05071, EC 1.1.1.86). Catalysed by ketol-acid reductoisomerase: ilvC (V4D31_05905).
(3) 3-Hydroxy-3-methyl-2-oxobutanoic acid <=> (R)-2,3-Dihydroxy-3-methylbutanoate. (R)-2,3-Dihydroxy-3-methylbutanoate + NADP+ <=> 3-Hydroxy-3-methyl-2-oxobutanoic acid + NADPH + H+ (R04440, EC 1.1.1.86). Catalysed by ketol-acid reductoisomerase: ilvC.
- Alternative to steps 2-3: (S)-2-Acetolactate => (R)-2,3-Dihydroxy-3-methylbutanoate. (R)-2,3-Dihydroxy-3-methylbutanoate + NADP+ <=> (S)-2-Acetolactate + NADPH + H+ (R04439, EC 1.1.1.86). Catalysed by ketol-acid reductoisomerase: ilvC.
(4) (R)-2,3-Dihydroxy-3-methylbutanoate <=> 3-Methyl-2-oxobutanoic acid. (R)-2,3-Dihydroxy-3-methylbutanoate <=> 3-Methyl-2-oxobutanoic acid + H2O (R04441, EC 4.2.1.9). Catalysed by dihydroxy-acid dehydratase: ilvD (V4D31_03935).
(5) 3-Methyl-2-oxobutanoic acid <=> L-Valine. Reaction R01214.
(6) New starting compound: 2-Oxobutanoate <=> (S)-2-Aceto-2-hydroxybutanoate. Pyruvate + 2-Oxobutanoate <=> (S)-2-Aceto-2-hydroxybutanoate + CO2 (R08648, EC 2.2.1.6). Catalysed by acetolactate synthase I/II/III large subunit: ilvB; acetolactate synthase I/III small subunit: ilvN.
(7) (S)-2-Aceto-2-hydroxybutanoate <=> (R)-3-Hydroxy-3-methyl-2-oxopentanoate (R05069, EC 1.1.1.86). Catalysed by ketol-acid reductoisomerase: ilvC.
(8) (R)-3-Hydroxy-3-methyl-2-oxopentanoate <=> (R)-2,3-Dihydroxy-3-methylpentanoate. (R)-2,3-Dihydroxy-3-methylpentanoate + NADP+ <=> (R)-3-Hydroxy-3-methyl-2-oxopentanoate + NADPH + H+ (R05068, EC 1.1.1.86). Catalysed by ketol-acid reductoisomerase: ilvC.
(9) (R)-2,3-Dihydroxy-3-methylpentanoate <=> (S)-3-Methyl-2-oxopentanoic acid. (R)-2,3-Dihydroxy-3-methylpentanoate <=> (S)-3-Methyl-2-oxopentanoic acid + H2O (R05070, EC 4.2.1.9). Catalysed by dihydroxy-acid dehydratase: ilvD.
(10) (S)-3-Methyl-2-oxopentanoic acid <=> L-Isoleucine. Reaction R02199.

Lysine biosynthesis, DAP aminotransferase pathway, aspartate => lysine (module M00527, complete in this genome)
(1) L-Aspartate <=> 4-Phospho-L-aspartate. Reaction R00480.
(2) 4-Phospho-L-aspartate <=> L-Aspartate 4-semialdehyde. L-Aspartate 4-semialdehyde + Orthophosphate + NADP+ <=> 4-Phospho-L-aspartate + NADPH + H+ (R02291, EC 1.2.1.11). Catalysed by aspartate-semialdehyde dehydrogenase: V4D31_09205.
(3) L-Aspartate 4-semialdehyde <=> (2S,4S)-4-Hydroxy-2,3,4,5-tetrahydrodipicolinate. L-Aspartate 4-semialdehyde + Pyruvate <=> (2S,4S)-4-Hydroxy-2,3,4,5-tetrahydrodipicolinate + H2O (R10147, EC 4.3.3.7). Catalysed by 4-hydroxy-tetrahydrodipicolinate synthase: dapA (V4D31_03465).
(4) (2S,4S)-4-Hydroxy-2,3,4,5-tetrahydrodipicolinate <=> 2,3,4,5-Tetrahydrodipicolinate. 2,3,4,5-Tetrahydrodipicolinate + NAD+ + H2O <=> (2S,4S)-4-Hydroxy-2,3,4,5-tetrahydrodipicolinate + NADH + H+ (R04198, EC 1.17.1.8). Catalysed by 4-hydroxy-tetrahydrodipicolinate reductase: dapB (V4D31_06735). Alternatively: 2,3,4,5-Tetrahydrodipicolinate + NADP+ + H2O <=> (2S,4S)-4-Hydroxy-2,3,4,5-tetrahydrodipicolinate + NADPH + H+ (R04199, EC 1.17.1.8). Catalysed by 4-hydroxy-tetrahydrodipicolinate reductase: dapB.
(5) 2,3,4,5-Tetrahydrodipicolinate <=> LL-2,6-Diaminoheptanedioate. LL-2,6-Diaminoheptanedioate + 2-Oxoglutarate <=> 2,3,4,5-Tetrahydrodipicolinate + L-Glutamate + H2O (R07613, EC 2.6.1.83). Catalysed by LL-diaminopimelate aminotransferase: V4D31_00120.
(6) LL-2,6-Diaminoheptanedioate <=> meso-2,6-Diaminoheptanedioate (R02735, EC 5.1.1.7). Catalysed by diaminopimelate epimerase: dapF (V4D31_04915).
(7) meso-2,6-Diaminoheptanedioate <=> L-Lysine. meso-2,6-Diaminoheptanedioate <=> L-Lysine + CO2 (R00451, EC 4.1.1.20). Catalysed by diaminopimelate decarboxylase: lysA (V4D31_04910).

Shikimate pathway, phosphoenolpyruvate + erythrose-4P => chorismate (module M00022, complete in this genome)
(1) Phosphoenolpyruvate + D-Erythrose 4-phosphate <=> 2-Dehydro-3-deoxy-D-arabino-heptonate 7-phosphate. Phosphoenolpyruvate + D-Erythrose 4-phosphate + H2O <=> 2-Dehydro-3-deoxy-D-arabino-heptonate 7-phosphate + Orthophosphate (R01826, EC 2.5.1.54). Catalysed by 3-deoxy-7-phosphoheptulonate synthase: aroF (V4D31_08810).
(2) 2-Dehydro-3-deoxy-D-arabino-heptonate 7-phosphate <=> 3-Dehydroquinate. 2-Dehydro-3-deoxy-D-arabino-heptonate 7-phosphate <=> 3-Dehydroquinate + Orthophosphate (R03083, EC 4.2.3.4). Catalysed by 3-dehydroquinate synthase: aroB (V4D31_00410).
(3) 3-Dehydroquinate <=> 3-Dehydroshikimate. 3-Dehydroquinate <=> 3-Dehydroshikimate + H2O (R03084, EC 4.2.1.10). Catalysed by 3-dehydroquinate dehydratase I: aroD (V4D31_00875).
(4) 3-Dehydroshikimate <=> Shikimate. Shikimate + NADP+ <=> 3-Dehydroshikimate + NADPH + H+ (R02413, EC 1.1.1.25). Catalysed by shikimate dehydrogenase: aroE (V4D31_07865).
(5) Shikimate <=> Shikimate 3-phosphate. ATP + Shikimate <=> ADP + Shikimate 3-phosphate (R02412, EC 2.7.1.71). Catalysed by shikimate kinase: V4D31_00415.
(6) Shikimate 3-phosphate <=> 5-O-(1-Carboxyvinyl)-3-phosphoshikimate. Phosphoenolpyruvate + Shikimate 3-phosphate <=> Orthophosphate + 5-O-(1-Carboxyvinyl)-3-phosphoshikimate (R03460, EC 2.5.1.19). Catalysed by 3-phosphoshikimate 1-carboxyvinyltransferase: aroA (V4D31_08620).
(7) 5-O-(1-Carboxyvinyl)-3-phosphoshikimate <=> Chorismate. 5-O-(1-Carboxyvinyl)-3-phosphoshikimate <=> Chorismate + Orthophosphate (R01714, EC 4.2.3.5). Catalysed by chorismate synthase: aroC (V4D31_04980).

Tryptophan biosynthesis, chorismate => tryptophan (module M00023, complete in this genome)
(1) Chorismate <=> Anthranilate. Chorismate + Ammonia <=> Anthranilate + Pyruvate + H2O (R00985, EC 4.1.3.27). Catalysed by anthranilate synthase component I: trpE (V4D31_06690); anthranilate synthase component II: V4D31_06685. Alternatively: Chorismate + L-Glutamine <=> Anthranilate + Pyruvate + L-Glutamate (R00986, EC 4.1.3.27). Catalysed by anthranilate synthase component I: trpE; anthranilate synthase component II: V4D31_06685.
(2) Anthranilate <=> N-(5-Phospho-D-ribosyl)anthranilate. Reaction R01073.
(3) N-(5-Phospho-D-ribosyl)anthranilate <=> 1-(2-Carboxyphenylamino)-1-deoxy-D-ribulose 5-phosphate (R03509, EC 5.3.1.24). Catalysed by phosphoribosylanthranilate isomerase: V4D31_05180.
(4) 1-(2-Carboxyphenylamino)-1-deoxy-D-ribulose 5-phosphate <=> Indoleglycerol phosphate. 1-(2-Carboxyphenylamino)-1-deoxy-D-ribulose 5-phosphate <=> Indoleglycerol phosphate + CO2 + H2O (R03508, EC 4.1.1.48). Catalysed by indole-3-glycerol phosphate synthase: trpC (V4D31_00035).
(5) Indoleglycerol phosphate <=> L-Tryptophan. L-Serine + Indoleglycerol phosphate <=> L-Tryptophan + D-Glyceraldehyde 3-phosphate + H2O (R02722, EC 4.2.1.20). Catalysed by tryptophan synthase alpha chain: trpA (V4D31_07685).

Pantothenate biosynthesis, valine/L-aspartate => pantothenate (module M00119, complete in this genome)
(1) L-Valine <=> 3-Methyl-2-oxobutanoic acid. Reaction R01214.
(2) 3-Methyl-2-oxobutanoic acid <=> 2-Dehydropantoate. 5,10-Methylenetetrahydrofolate + 3-Methyl-2-oxobutanoic acid + H2O <=> Tetrahydrofolate + 2-Dehydropantoate (R01226, EC 2.1.2.11). Catalysed by 3-methyl-2-oxobutanoate hydroxymethyltransferase: panB (V4D31_00955).
(3) 2-Dehydropantoate <=> (R)-Pantoate. Reaction R02472.
(4) New starting compound: L-Aspartate <=> beta-Alanine. L-Aspartate <=> beta-Alanine + CO2 (R00489, EC 4.1.1.11). Catalysed by aspartate 1-decarboxylase: panD (V4D31_00680).
(5) (R)-Pantoate + beta-Alanine <=> Pantothenate. ATP + (R)-Pantoate + beta-Alanine <=> AMP + Diphosphate + Pantothenate (R02473, EC 6.3.2.1). Catalysed by pantoate--beta-alanine ligase: panC (V4D31_07965).

dTDP-L-Rha biosynthesis, Glc-1P => dTDP-L-Rha (module M00793, complete in this genome)
(1) D-Glucose 1-phosphate <=> dTDP-glucose. dTTP + D-Glucose 1-phosphate <=> Diphosphate + dTDP-glucose (R02328, EC 2.7.7.24). Catalysed by glucose-1-phosphate thymidylyltransferase: rfbA (V4D31_02470).
(2) dTDP-glucose <=> dTDP-4-oxo-6-deoxy-D-glucose. Reaction R06513.
(3) dTDP-4-oxo-6-deoxy-D-glucose <=> dTDP-4-dehydro-beta-L-rhamnose (R06514, EC 5.1.3.13). Catalysed by dTDP-4-dehydrorhamnose 3,5-epimerase: rfbC (V4D31_02475).
(4) dTDP-4-dehydro-beta-L-rhamnose <=> dTDP-L-rhamnose. dTDP-L-rhamnose + NADP+ <=> dTDP-4-dehydro-beta-L-rhamnose + NADPH + H+ (R02777, EC 1.1.1.133). Catalysed by dTDP-4-dehydrorhamnose reductase: rfbD (V4D31_02485).

Leucine biosynthesis, 2-oxoisovalerate => 2-oxoisocaproate (module M00432, complete in this genome)
(1) 3-Methyl-2-oxobutanoic acid + Acetyl-CoA <=> alpha-Isopropylmalate. Reaction R01213.
(2) alpha-Isopropylmalate <=> (2R,3S)-3-Isopropylmalate. alpha-Isopropylmalate <=> 2-Isopropylmaleate + H2O (R03968, EC 4.2.1.33). Catalysed by 3-isopropylmalate/(R)-2-methylmalate dehydratase large subunit: leuC (V4D31_03910); 3-isopropylmalate/(R)-2-methylmalate dehydratase small subunit: leuD (V4D31_09215). Then: (2R,3S)-3-Isopropylmalate <=> 2-Isopropylmaleate + H2O (R04001, EC 4.2.1.33). Catalysed by 3-isopropylmalate/(R)-2-methylmalate dehydratase large subunit: leuC; 3-isopropylmalate/(R)-2-methylmalate dehydratase small subunit: leuD.
(3) (2R,3S)-3-Isopropylmalate => 4-Methyl-2-oxopentanoate. Reaction R04426 then R01652.

Heme biosynthesis, plants and bacteria, glutamate => heme (module M00121, partly present)
(1) L-Glutamate <=> L-Glutamyl-tRNA(Glu). tRNA(Glu) + L-Glutamate + ATP <=> L-Glutamyl-tRNA(Glu) + Diphosphate + AMP (R05578, EC 6.1.1.17). Catalysed by glutamyl-tRNA synthetase: gltX (V4D31_08965).
(2) L-Glutamyl-tRNA(Glu) <=> (S)-4-Amino-5-oxopentanoate. L-Glutamyl-tRNA(Glu) + NADPH + H+ <=> (S)-4-Amino-5-oxopentanoate + tRNA(Glu) + NADP+ (R04109, EC 1.2.1.70). Catalysed by glutamyl-tRNA reductase: hemA (V4D31_03175).
(3) (S)-4-Amino-5-oxopentanoate <=> 5-Aminolevulinate. 5-Aminolevulinate <=> (S)-4-Amino-5-oxopentanoate (R02272, EC 5.4.3.8). Catalysed by glutamate-1-semialdehyde 2,1-aminomutase: hemL (V4D31_09305).
(4) 5-Aminolevulinate <=> Porphobilinogen. 2 5-Aminolevulinate <=> Porphobilinogen + 2 H2O (R00036, EC 4.2.1.24). Catalysed by porphobilinogen synthase: hemB (V4D31_05815).
(5) Porphobilinogen <=> Hydroxymethylbilane. 4 Porphobilinogen + H2O <=> Hydroxymethylbilane + 4 Ammonia (R00084, EC 2.5.1.61). Catalysed by hydroxymethylbilane synthase: hemC (V4D31_03180).
(6) Hydroxymethylbilane <=> Uroporphyrinogen III. Hydroxymethylbilane <=> Uroporphyrinogen III + H2O (R03165, EC 4.2.1.75). Catalysed by uroporphyrinogen III methyltransferase / synthase: cobA (V4D31_03185).
(7) Uroporphyrinogen III <=> Coproporphyrinogen III. Uroporphyrinogen III <=> Coproporphyrinogen III + 4 CO2 (R03197, EC 4.1.1.37). Catalysed by uroporphyrinogen decarboxylase: hemE (V4D31_06440).
(8) Coproporphyrinogen III <=> Protoporphyrinogen IX. Reaction R03220 or R06895.
(9) Protoporphyrinogen IX <=> Protoporphyrin. Protoporphyrinogen IX + 3 Oxygen <=> Protoporphyrin + 3 Hydrogen peroxide (R03222, EC 1.3.3.4). Catalysed by protoporphyrinogen/coproporphyrinogen III oxidase: hemG (V4D31_03190).
(10) Protoporphyrin <=> Heme. Protoporphyrin + Fe2+ <=> Heme + 2 H+ (R00310, EC 4.98.1.1). Catalysed by protoporphyrin/coproporphyrin ferrochelatase: hemH (V4D31_06375).

Histidine biosynthesis, PRPP => histidine (module M00026, partly present)
(1) 5-Phospho-alpha-D-ribose 1-diphosphate <=> 1-(5-Phospho-D-ribosyl)-ATP. 1-(5-Phospho-D-ribosyl)-ATP + Diphosphate <=> ATP + 5-Phospho-alpha-D-ribose 1-diphosphate (R01071, EC 2.4.2.17). Catalysed by ATP phosphoribosyltransferase: hisG (V4D31_06865).
(2) 1-(5-Phospho-D-ribosyl)-ATP <=> Phosphoribosyl-AMP. Reaction R04035.
(3) Phosphoribosyl-AMP <=> 5-(5-Phospho-D-ribosylaminoformimino)-1-(5-phosphoribosyl)-imidazole-4-carboxamide. Phosphoribosyl-AMP + H2O <=> 5-(5-Phospho-D-ribosylaminoformimino)-1-(5-phosphoribosyl)-imidazole-4-carboxamide (R04037, EC 3.5.4.19). Catalysed by phosphoribosyl-AMP cyclohydrolase: hisI (V4D31_04305).
(4) 5-(5-Phospho-D-ribosylaminoformimino)-1-(5-phosphoribosyl)-imidazole-4-carboxamide <=> N-(5'-Phospho-D-1'-ribulosylformimino)-5-amino-1-(5''-phospho-D-ribosyl)-4-imidazolecarboxamide (R04640, EC 5.3.1.16). Catalysed by phosphoribosylformimino-5-aminoimidazole carboxamide ribotide isomerase: hisA (V4D31_01750).
(5) N-(5'-Phospho-D-1'-ribulosylformimino)-5-amino-1-(5''-phospho-D-ribosyl)-4-imidazolecarboxamide <=> D-erythro-1-(Imidazol-4-yl)glycerol 3-phosphate. N-(5'-Phospho-D-1'-ribulosylformimino)-5-amino-1-(5''-phospho-D-ribosyl)-4-imidazolecarboxamide + L-Glutamine <=> D-erythro-1-(Imidazol-4-yl)glycerol 3-phosphate + 1-(5'-Phosphoribosyl)-5-amino-4-imidazolecarboxamide + L-Glutamate (R04558, EC 4.3.2.10). Catalysed by imidazole glycerol-phosphate synthase subunit HisF: hisF (V4D31_01755); imidazole glycerol-phosphate synthase subunit HisH: hisH (V4D31_00500).
(6) D-erythro-1-(Imidazol-4-yl)glycerol 3-phosphate <=> 3-(Imidazol-4-yl)-2-oxopropyl phosphate. D-erythro-1-(Imidazol-4-yl)glycerol 3-phosphate <=> 3-(Imidazol-4-yl)-2-oxopropyl phosphate + H2O (R03457, EC 4.2.1.19). Catalysed by imidazoleglycerol-phosphate dehydratase: hisB (V4D31_05915).
(7) 3-(Imidazol-4-yl)-2-oxopropyl phosphate <=> L-Histidinol phosphate. L-Histidinol phosphate + 2-Oxoglutarate <=> 3-(Imidazol-4-yl)-2-oxopropyl phosphate + L-Glutamate (R03243, EC 2.6.1.9). Catalysed by histidinol-phosphate aminotransferase: hisC (V4D31_05910), hisC (V4D31_08815).
(8) L-Histidinol phosphate <=> L-Histidinol. Reaction R03013.
(9) L-Histidinol <=> L-Histidinal. L-Histidinol + NAD+ <=> L-Histidinal + NADH + H+ (R03012, EC 1.1.1.23). Catalysed by histidinol dehydrogenase: hisD (V4D31_02240).
(10) L-Histidinal <=> L-Histidine. L-Histidinal + H2O + NAD+ <=> L-Histidine + NADH + H+ (R01163, EC 1.1.1.23). Catalysed by histidinol dehydrogenase: hisD.

C5 isoprenoid biosynthesis, non-mevalonate pathway (module M00096, partly present)
(1) D-Glyceraldehyde 3-phosphate + Pyruvate <=> 1-Deoxy-D-xylulose 5-phosphate. Reaction R05636.
(2) 1-Deoxy-D-xylulose 5-phosphate <=> 2-C-Methyl-D-erythritol 4-phosphate. Reaction R05688.
(3) 2-C-Methyl-D-erythritol 4-phosphate <=> 4-(Cytidine 5'-diphospho)-2-C-methyl-D-erythritol. 2-C-Methyl-D-erythritol 4-phosphate + CTP <=> 4-(Cytidine 5'-diphospho)-2-C-methyl-D-erythritol + Diphosphate (R05633, EC 2.7.7.60). Catalysed by 2-C-methyl-D-erythritol 4-phosphate cytidylyltransferase / 2-C-methyl-D-erythritol 2,4-cyclodiphosphate synthase: ispD (V4D31_00480).
(4) 4-(Cytidine 5'-diphospho)-2-C-methyl-D-erythritol <=> 2-Phospho-4-(cytidine 5'-diphospho)-2-C-methyl-D-erythritol. 4-(Cytidine 5'-diphospho)-2-C-methyl-D-erythritol + ATP <=> 2-Phospho-4-(cytidine 5'-diphospho)-2-C-methyl-D-erythritol + ADP (R05634, EC 2.7.1.148). Catalysed by 4-diphosphocytidyl-2-C-methyl-D-erythritol kinase: ispE (V4D31_06965).
(5) 2-Phospho-4-(cytidine 5'-diphospho)-2-C-methyl-D-erythritol <=> 2-C-Methyl-D-erythritol 2,4-cyclodiphosphate. 2-Phospho-4-(cytidine 5'-diphospho)-2-C-methyl-D-erythritol <=> 2-C-Methyl-D-erythritol 2,4-cyclodiphosphate + CMP (R05637, EC 4.6.1.12). Catalysed by 2-C-methyl-D-erythritol 4-phosphate cytidylyltransferase / 2-C-methyl-D-erythritol 2,4-cyclodiphosphate synthase: ispD.
(6) 2-C-Methyl-D-erythritol 2,4-cyclodiphosphate <=> 1-Hydroxy-2-methyl-2-butenyl 4-diphosphate. 2-C-Methyl-D-erythritol 2,4-cyclodiphosphate + 2 Reduced ferredoxin <=> 1-Hydroxy-2-methyl-2-butenyl 4-diphosphate + H2O + 2 Oxidized ferredoxin (R08689, EC 1.17.7.1). Catalysed by (E)-4-hydroxy-3-methylbut-2-enyl-diphosphate synthase: ispG (V4D31_01605). Alternatively: 1-Hydroxy-2-methyl-2-butenyl 4-diphosphate + H2O + Oxidized flavodoxin <=> 2-C-Methyl-D-erythritol 2,4-cyclodiphosphate + Reduced flavodoxin (R10859, EC 1.17.7.3). Catalysed by (E)-4-hydroxy-3-methylbut-2-enyl-diphosphate synthase: ispG.
(7) 1-Hydroxy-2-methyl-2-butenyl 4-diphosphate <=> Isopentenyl diphosphate. 1-Hydroxy-2-methyl-2-butenyl 4-diphosphate + 2 Reduced ferredoxin + 2 H+ <=> Isopentenyl diphosphate + 2 Oxidized ferredoxin + H2O (R05884, EC 1.17.7.4). Catalysed by 4-hydroxy-3-methylbut-2-en-1-yl diphosphate reductase: ispH (V4D31_08610).
(8) Isopentenyl diphosphate <=> Dimethylallyl diphosphate. Reaction R01123.

C10-C20 isoprenoid biosynthesis, bacteria (module M00364, partly present)
(1) Dimethylallyl diphosphate + Isopentenyl diphosphate <=> Geranyl diphosphate. Dimethylallyl diphosphate + Isopentenyl diphosphate <=> Diphosphate + Geranyl diphosphate (R01658, EC 2.5.1.1). Catalysed by geranylgeranyl diphosphate synthase, type II: V4D31_01315.
(2) Geranyl diphosphate + Isopentenyl diphosphate <=> trans,trans-Farnesyl diphosphate. Geranyl diphosphate + Isopentenyl diphosphate <=> Diphosphate + trans,trans-Farnesyl diphosphate (R02003, EC 2.5.1.10). Catalysed by geranylgeranyl diphosphate synthase, type II: V4D31_01315.
(3) trans,trans-Farnesyl diphosphate + Isopentenyl diphosphate <=> Geranylgeranyl diphosphate. trans,trans-Farnesyl diphosphate + Isopentenyl diphosphate <=> Diphosphate + Geranylgeranyl diphosphate (R02061, EC 2.5.1.29). Catalysed by geranylgeranyl diphosphate synthase, type II: V4D31_01315.

Trehalose biosynthesis, D-glucose-1P => trehalose (module M00565, partly present)
(1) D-Glucose 1-phosphate <=> ADP-glucose. ATP + D-Glucose 1-phosphate <=> Diphosphate + ADP-glucose (R00948, EC 2.7.7.27). Catalysed by glucose-1-phosphate adenylyltransferase: glgC (V4D31_01635).
(2) ADP-glucose <=> Amylose. ADP-glucose + Amylose <=> ADP + Amylose (R02421, EC 2.4.1.21). Catalysed by starch synthase: glgA (V4D31_01510).
(3) Amylose <=> Starch (R02110, EC 2.4.1.18). Catalysed by 1,4-alpha-glucan branching enzyme: glgB (V4D31_00570).
(4) Starch <=> Maltodextrin. Reaction R11261.
(5) Maltodextrin <=> 1-alpha-D-[(1->4)-alpha-D-Glucosyl](n-1)-alpha-D-glucopyranoside. Reaction R01824.
(6) 1-alpha-D-[(1->4)-alpha-D-Glucosyl](n-1)-alpha-D-glucopyranoside <=> alpha,alpha-Trehalose. Reaction R11256.

Ornithine-ammonia cycle (module M00978, partly present)
(1) Ammonia <=> L-Glutamine. Reaction R00253.
(2) L-Glutamine <=> Carbamoyl phosphate. 2 ATP + L-Glutamine + HCO3- + H2O <=> 2 ADP + Orthophosphate + L-Glutamate + Carbamoyl phosphate (R00575, EC 6.3.5.5). Catalysed by carbamoyl-phosphate synthase large subunit: carB (V4D31_04045); carbamoyl-phosphate synthase small subunit: carA (V4D31_04055).
(3) Carbamoyl phosphate <=> L-Citrulline. Carbamoyl phosphate + L-Ornithine <=> Orthophosphate + L-Citrulline (R01398, EC 2.1.3.3). Catalysed by ornithine carbamoyltransferase: argF (V4D31_07140).
(4) L-Citrulline <=> N-(L-Arginino)succinate. Reaction R01954.
(5) N-(L-Arginino)succinate <=> L-Arginine. N-(L-Arginino)succinate <=> Fumarate + L-Arginine (R01086, EC 4.3.2.1). Catalysed by argininosuccinate lyase: argH (V4D31_07650).
(6) L-Arginine <=> CO2 + Ammonia. Reaction R13308.

Further reactions
- 2-Phosphoglycolate <=> Glycolate. 2-Phosphoglycolate + H2O <=> Glycolate + Orthophosphate (R01334, EC 3.1.3.18). Catalysed by phosphoglycolate phosphatase: V4D31_01785.
- Glycolate + Oxygen <=> Glyoxylate + Hydrogen peroxide (R00475, EC 1.1.3.15). Catalysed by glycolate dehydrogenase FAD-linked subunit: V4D31_07130.
- Glycine <=> L-Serine. 5,10-Methylenetetrahydrofolate + Glycine + H2O <=> Tetrahydrofolate + L-Serine (R00945, EC 2.1.2.1). Catalysed by glycine hydroxymethyltransferase: glyA (V4D31_07515).
- Glycine <=> Ammonia. Glycine + Tetrahydrofolate + NAD+ <=> 5,10-Methylenetetrahydrofolate + Ammonia + CO2 + NADH + H+ (R01221, EC 1.4.1.27). Catalysed by dihydrolipoyl dehydrogenase: lpdA (V4D31_04420); glycine cleavage system H protein: gcvH (V4D31_04425).
- GTP <=> 2,5-Diamino-6-(5-phospho-D-ribosylamino)pyrimidin-4(3H)-one. GTP + 4 H2O <=> Formate + 2,5-Diamino-6-(5-phospho-D-ribosylamino)pyrimidin-4(3H)-one + 2 Orthophosphate (R00425, EC 3.5.4.25). Catalysed by 3,4-dihydroxy 2-butanone 4-phosphate synthase / GTP cyclohydrolase II: V4D31_01335.
- 2,5-Diamino-6-(5-phospho-D-ribosylamino)pyrimidin-4(3H)-one <=> 5-Amino-6-(5'-phosphoribosylamino)uracil. 2,5-Diamino-6-(5-phospho-D-ribosylamino)pyrimidin-4(3H)-one + H2O <=> 5-Amino-6-(5'-phosphoribosylamino)uracil + Ammonia (R03459, EC 3.5.4.26). Catalysed by diaminohydroxyphosphoribosylaminopyrimidine deaminase / 5-amino-6-(5-phosphoribosylamino)uracil reductase: ribD (V4D31_06285).
- 5-Amino-6-(5'-phosphoribosylamino)uracil <=> 5-Amino-6-(5'-phospho-D-ribitylamino)uracil. 5-Amino-6-(5'-phospho-D-ribitylamino)uracil + NADP+ <=> 5-Amino-6-(5'-phosphoribosylamino)uracil + NADPH + H+ (R03458, EC 1.1.1.193). Catalysed by diaminohydroxyphosphoribosylaminopyrimidine deaminase / 5-amino-6-(5-phosphoribosylamino)uracil reductase: ribD.
- D-Ribulose 5-phosphate <=> L-3,4-Dihydroxybutan-2-one 4-phosphate. D-Ribulose 5-phosphate <=> L-3,4-Dihydroxybutan-2-one 4-phosphate + Formate (R07281, EC 4.1.99.12). Catalysed by 3,4-dihydroxy 2-butanone 4-phosphate synthase / GTP cyclohydrolase II: V4D31_01335.
- 5-Amino-6-(1-D-ribitylamino)uracil + L-3,4-Dihydroxybutan-2-one 4-phosphate <=> 6,7-Dimethyl-8-(D-ribityl)lumazine. 5-Amino-6-(1-D-ribitylamino)uracil + L-3,4-Dihydroxybutan-2-one 4-phosphate <=> 6,7-Dimethyl-8-(D-ribityl)lumazine + 2 H2O + Orthophosphate (R04457, EC 2.5.1.78). Catalysed by 6,7-dimethyl-8-ribityllumazine synthase: ribE (V4D31_02085).
- Demethylmenaquinol <=> Menaquinol. Demethylmenaquinol + S-Adenosyl-L-methionine <=> Menaquinol + S-Adenosyl-L-homocysteine (R09736, EC 2.1.1.163). Catalysed by demethylmenaquinone methyltransferase / 2-methoxy-6-polyprenyl-1,4-benzoquinol methylase: ubiE (V4D31_00910).
